Cardiolipin Biosynthesis CL(16:1(9Z)/16:0/16:1(9Z)/20:3(11Z,14Z,17Z)) (SMP0283891)

Organism: Mus musculus
Category: Metabolite Pathway / Metabolic

Summary
Cardiolipin (CL) is an important component of the inner mitochondrial membrane where it constitutes about 20% of the total lipid composition. It is essential for the optimal function of numerous enzymes that are involved in mitochondrial energy metabolism (Wikipedia). Cardiolipin biosynthesis occurs mainly in the mitochondria, but there also exists an alternative synthesis route for CDP-diacylglycerol that takes place in the endoplasmic reticulum. This second route may supplement this pathway. All membrane-localized enzymes are coloured dark green in the image. First, dihydroxyacetone phosphate (or glycerone phosphate) from glycolysis is used by the cytosolic enzyme glycerol-3-phosphate dehydrogenase [NAD(+)] to synthesize sn-glycerol 3-phosphate. Second, the mitochondrial outer membrane enzyme glycerol-3-phosphate acyltransferase esterifies an acyl-group to the sn-1 position of sn-glycerol 3-phosphate to form 1-acyl-sn-glycerol 3-phosphate (lysophosphatidic acid or LPA). Third, the enzyme 1-acyl-sn-glycerol-3-phosphate acyltransferase converts LPA into phosphatidic acid (PA or 1,2-diacyl-sn-glycerol 3-phosphate) by esterifying an acyl-group to the sn-2 position of the glycerol backbone. PA is then transferred to the inner mitochondrial membrane to continue cardiolipin synthesis. Fourth, magnesium-dependent phosphatidate cytidylyltransferase catalyzes the conversion of PA into CDP-diacylglycerol. Fifth, CDP-diacylglycerol--glycerol-3-phosphate 3-phosphatidyltransferase synthesizes phosphatidylglycerophosphate (PGP). Sixth, phosphatidylglycerophosphatase and protein-tyrosine phosphatase dephosphorylates PGP to form phosphatidylglycerol (PG). Last, cardiolipin synthase catalyzes the synthesis of cardiolipin by transferring a phosphatidyl group from a second CDP-diacylglycerol to PG. It requires a divalent metal cation cofactor.

Proteins
Glycerol-3-phosphate dehydrogenase [NAD(+)], cytoplasmic (Gpd1, P13707); Glycerol-3-phosphate dehydrogenase [NAD(+)], cytoplasmic (Gpd1, Q5DTS5); 1-Acyl-sn-glycerol-3-phosphate acyltransferase epsilon (Agpat5, Q9D1E8); 1-acyl-sn-glycerol-3-phosphate acyltransferase epsilon (Agpat5, Q8CGN6); Phosphatidate cytidylyltransferase 2 (Cds2, Q99L43); Phosphatidate cytidylyltransferase 2 (Cds2, Q6NSU1); CDP-diacylglycerol--glycerol-3-phosphate 3-phosphatidyltransferase, mitochondrial (Pgs1, Q8BHF7); CDP-diacylglycerol--glycerol-3-phosphate 3-phosphatidyltransferase, mitochondrial (Pgs1, Q8R4R7); Phosphatidylglycerophosphatase and protein-tyrosine phosphatase 1 (Ptpmt1, Q66GT5); Phosphatidylglycerophosphatase and protein-tyrosine phosphatase 1 (Ptpmt1, Q9D622); Glycerol-3-phosphate acyltransferase; Cardiolipin synthase

Genes in the diagram
Gpam, Crls1

Metabolites
CDP-DG(16:1(9Z)/16:0); Coenzyme A; Cytidine monophosphate; Cytidine triphosphate; Dihydroxyacetone phosphate; Glycerol 3-phosphate; Hydrogen Ion; LysoPA(16:1(9Z)/0:0); NAD; NADH; PA(16:1(9Z)/16:0); PG(16:0/16:0); PGP(16:1(9Z)/16:0); Phosphate; Pyrophosphate; Water

Reactions among these elements
1. Cytidine triphosphate + PA(16:1(9Z)/16:0) => Pyrophosphate + CDP-DG(16:1(9Z)/16:0); catalysed by Phosphatidate cytidylyltransferase 2 (Cds2)
2. Dihydroxyacetone phosphate + NADH => Glycerol 3-phosphate + NAD; catalysed by Glycerol-3-phosphate dehydrogenase [NAD(+)], cytoplasmic (Gpd1)
3. CDP-DG(16:1(9Z)/16:0) + Glycerol 3-phosphate => PGP(16:1(9Z)/16:0) + Cytidine monophosphate; catalysed by CDP-diacylglycerol--glycerol-3-phosphate 3-phosphatidyltransferase, mitochondrial (Pgs1)

References
PMID 3027100, PMID 3755721, PMID 3015943, PMID 1721057, PMID 16682971, PMID 16141072